699186.6 (emmamglass/PATHGENN): Chloroalkane and chloroalkene degradation
Organism: Enterococcus faecalis R712
7 reactions and 7 genes.
The model file names no subsystems; reactions are grouped by the subsystem or pathway that their identifiers have in BiGG, VMH, KEGG or MetaCyc, so a group may be only a fragment of its pathway.
Identifiers like efi:OG1RF_10198 are KEGG genes, often of other species, which seem to stand in for this genome's matching genes.

reaction | equation | compartment | EC | gene rule | PMID
rxn03598_c: Chloroacetaldehyde:NAD+ oxidoreductase | 2-Chloroethanal + H2O + NAD ⇌ Chloroacetic acid + NADH + 2 H+ | cytosol | 1.2.1.-, 1.2.1.3 | efi:OG1RF_10198 | -
rxn06926_c: Reduced Ferredoxin:Acetylene Oxidoreductase (Atp-Hydrolysing) | Ethyne + H2O + ATP + H+ + Reducedferredoxin ⇌ Ethylene + ADP + Phosphate + Oxidizedferredoxin | cytosol | 1.18.6.1 | mig:Metig_1419 | -
rxn03669_c: cis-1,3-Dichloropropene chlorohydrolase | cis-1,3-Dichloropropene + H2O ⇌ H+ + Cl- + cis-3-Chloro-2-propene-1-ol | cytosol | 3.8.1.5 | dia:Dtpsy_1592 | -
rxn03596_c: 1,2-Dichloroethane halidohydrolase | Dutch liquid + H2O ⇌ 2-Chloroethanol + H+ + Cl- | cytosol | 3.8.1.5 | dia:Dtpsy_1592 | -
rxn03668_c: trans-1,3-Dichloropropene chlorohydrolase | trans-1,3-Dichloropropene + H2O ⇌ trans-3-Chloro-2-propene-1-ol + H+ + Cl- | cytosol | 3.8.1.5 | dia:Dtpsy_1592 | -
rxn14089_c: cis-3-Chloro-2-propene-1-ol:NAD+ oxidoreductase | cis-3-Chloro-2-propene-1-ol + NAD ⇌ cis-3-Chloroallyl aldehyde + NADH + H+ | cytosol | 1.1.1.1 | efl:EF62_1273 or btw:BF38_4662 or efa:EF1826 or ene:ENT_01630 | -
rxn06890_c: rxn06890 | H2O + cis-3-Chloroallyl aldehyde → cis-3-Chloroacrylic acid + 3 H+ | cytosol | 1.2.1.3 | efi:OG1RF_10198 | -

Genes: efl:EF62_1273, btw:BF38_4662, efa:EF1826, ene:ENT_01630, efi:OG1RF_10198, mig:Metig_1419, dia:Dtpsy_1592